Steroid metabolism in Homo sapiens
Subsystem of blankName (saracardoso/Metabolic_Models), a genome-scale metabolic model of Homo sapiens. It holds 73 reactions and 92 genes.

1. MAR01644, EC 4.2.1.107
   3alpha,7alpha,12alpha-trihydroxy-5beta-cholest-24-enoyl-CoA + H2O => (24R,25R)3alpha,7alpha,12alpha,24-tetrahydroxy-5beta-cholestanoyl-CoA  (mitochondria)
   Genes: ACAA1 and EHHADH and HSD17B4
   Evidence: PMID 10709654

2. MAR01651, EC 1.1.1.35, 1.1.1.211
   (24R,25R)3alpha,7alpha,12alpha,24-tetrahydroxy-5beta-cholestanoyl-CoA + NAD+ <=> 3alpha,7alpha,12alpha-trihydroxy-5beta-24-oxocholestanoyl-CoA + H+ + NADH  (mitochondria)
   Genes: HSD17B10 and HADHA and HADH
   Evidence: PMID 10709654

3. MAR01920, EC 3.1.6.2
   cholesterol-sulfate + H2O => cholesterol + H+ + sulfate  (cytosol)
   Genes: STS
   Evidence: PMID 1606923, 10049998 Closed in the default model.

4. MAR01924
   cholesterol + STAR => cholesterol-STAR  (cytosol)
   Genes: STARD7 or STARD8 or STARD13 or STAR or STARD9 or STARD4 or STARD5 or STARD6 or STARD10
   Evidence: PMID 15897605 Closed in the default model.

5. MAR01926
   cholesterol-STAR => cholesterol + STAR  (mitochondria)
   Evidence: PMID 16973755 Closed in the default model.

6. MAR01927, EC 1.14.13.-
   cholesterol + H+ + NADPH + O2 => 22beta-hydroxycholesterol + H2O + NADP+  (mitochondria)
   Genes: COQ6 or CYP2E1 or CYP4V2
   Evidence: PMID 9578606, 3024157 Closed in the default model.

7. MAR01928, EC 1.14.15.16
   22beta-hydroxycholesterol + H+ + NADPH + O2 => 20alpha,22beta dihydroxycholesterol + H2O + NADP+  (mitochondria)
   Genes: CYP11A1
   Evidence: PMID 3024157, 9578606 Closed in the default model.

8. MAR01929, EC 1.14.15.16
   20alpha,22beta dihydroxycholesterol + H+ + NADPH + O2 => 2 H2O + isocaproic-aldehyde + NADP+ + pregnenolone  (mitochondria)
   Genes: CYP11A1
   Evidence: PMID 9578606, 3024157 Closed in the default model.

9. MAR07935, EC 1.14.15.6
   cholesterol + H+ + NADPH + 2 O2 => 2 H2O + isocaproic-aldehyde + NADP+ + pregnenolone  (mitochondria)
   Genes: CYP11A1

10. Formation of 21-hydroxypregnenolone, EC 1.14.99.10
   H+ + NADPH + O2 + pregnenolone => 21-hydroxypregnenolone + H2O + NADP+  (cytosol)
   Genes: CYP21A2 Closed in the default model.

11. Formation of 11-deoxycorticosterone, EC 1.1.1.145, 5.3.3.1
   21-hydroxypregnenolone + NAD+ => 11-deoxycorticosterone + H+ + NADH  (cytosol)
   Genes: HSD3B1 or HSD3B2

12. MAR01948, EC 1.14.99.10
   17alpha-hydroxypregnenolone + H+ + NADPH + O2 => 17alpha,21-dihydroxypregnenolone + H2O + NADP+  (cytosol)
   Genes: CYP21A2

13. MAR01949, EC 1.1.1.145, 5.3.3.1
   17alpha,21-dihydroxypregnenolone + NAD+ => 11-deoxycortisol + H+ + NADH  (cytosol)
   Genes: HSD3B1 or HSD3B2

14. MAR01990, EC 1.14.99.10
   cortisol + H2O + NADP+ => 21-deoxycortisol + H+ + NADPH + O2  (cytosol)
   Genes: CYP21A2 Closed in the default model.

15. MAR01991, EC 1.14.99.9
   21-deoxycortisol + H2O + NADP+ => 11beta-hydroxyprogesterone + H+ + NADPH + O2  (cytosol)
   Genes: CYP17A1 Closed in the default model.

16. MAR01992, EC 1.14.99.10
   11beta-hydroxyprogesterone + H+ + NADPH + O2 => corticosterone + H2O + NADP+  (cytosol)
   Genes: CYP21A2

17. MAR02003, EC 1.1.1.213
   3alpha-hydroxy-5alpha-pregnan-20-one + NADP+ <=> 5alpha-pregnane-3,20-dione + H+ + NADPH  (cytosol)
   Genes: AKR1C2 or AKR1C1 or AKR1C3 or AKR1C4

18. MAR02002, EC 1.3.1.30
   5alpha-pregnane-3,20-dione + NADP+ <=> H+ + NADPH + progesterone  (cytosol)
   Genes: SRD5A3 or SRD5A1 or SRD5A2

19. MAR01993, EC 1.14.15.4
   H+ + NADPH + O2 + progesterone => 11beta-hydroxyprogesterone + H2O + NADP+  (cytosol)
   Genes: CYP11B1 or CYP11B2

20. MAR02007, EC 1.14.99.10
   H+ + NADPH + O2 + progesterone => 11-deoxycorticosterone + H2O + NADP+  (cytosol)
   Genes: CYP21A2
   Evidence: PMID 3487786, 3038528 Closed in the default model.

21. MAR07976
   H+ + NADPH + progesterone => 20alpha-hydroxy-4-pregnen-3-one + NADP+  (cytosol)
   Genes: AKR1C1

22. MAR10066
   20alpha-hydroxy-4-pregnen-3-one + NAD+ => H+ + NADH + progesterone  (cytosol)
   Genes: AKR1C1
   Evidence: PMID 11013348, 6935192, 10557352, 8172618 Closed in the default model.

23. MAR02004, EC 1.1.1.50
   5alpha-pregnane-3,20-dione + H+ + NADH <=> allopregnanolone + NAD+  (cytosol)
   Genes: AKR1C4
   Evidence: PMID 12416991

24. MAR02005, EC 1.14.99.10
   allopregnanolone + H+ + NADH + O2 => 21-hydroxyallopregnanolone + H2O + NAD+  (cytosol)
   Genes: CYP21A2
   Evidence: PMID 12376740

25. MAR02009, EC 1.14.15.4
   11-deoxycorticosterone + H+ + NADPH + O2 => corticosterone + H2O + NADP+  (mitochondria)
   Genes: CYP11B1 or CYP11B2
   Evidence: PMID 2592361, 1741400 Closed in the default model.

26. MAR02010, EC 1.14.15.5
   corticosterone + H+ + NADPH + O2 => 18-hydroxycorticosterone + H2O + NADP+  (mitochondria)
   Genes: CYP11B2
   Evidence: PMID 2592361, 2256920 Closed in the default model.

27. MAR02011, EC 1.14.15.5
   18-hydroxycorticosterone + H+ + NADPH + O2 => aldosterone + 2 H2O + NADP+  (mitochondria)
   Genes: CYP11B2
   Evidence: PMID 2592361, 2256920 Closed in the default model.

28. MAR04766, EC 2.4.1.17
   bilirubin + 2 UDP-glucuronate => bilirubin-bisglucuronoside + 2 UDP  (endoplasmic reticulum)
   Genes: UGT2B10 or UGT2A3 or UGT2B28 or UGT3A1 or UGT2B4 or UGT1A6 or UGT3A2 or UGT2B7 or UGT2A1 or UGT2B15 or UGT2B17 or UGT2B11 or UGT1A5 or UGT1A9 or UGT1A1 or UGT1A8 or UGT1A10 or UGT1A3 or UGT1A7 or UGT1A4
   Evidence: PMID 10575553, 12920162, 16399341 Closed in the default model.

29. MAR06795, EC 1.11.1.8
   2 3,5-diiodo-L-tyrosine + H2O2 => dehydroalanine + 2 H2O + thyroxine  (cytosol)
   Genes: TPO Closed in the default model.

30. MAR06796, EC 1.11.1.8
   3,5-diiodo-L-tyrosine + 3-iodo-L-tyrosine + H2O2 => dehydroalanine + 2 H2O + triiodothyronine  (cytosol)
   Genes: TPO Closed in the default model.

31. MAR07930, EC 5.3.3.1
   NAD+ + pregnenolone => H+ + NADH + progesterone  (cytosol)
   Genes: HSD3B1 or HSD3B2

32. MAR07934, EC 1.14.15.5
   11-deoxycorticosterone + H+ + NADPH + 2 O2 => aldosterone + 2 H2O + NADP+  (mitochondria)
   Genes: CYP11B2

33. MAR07936, EC 1.14.99.9
   17alpha-hydroxypregnenolone + H+ + NADPH + 0.5 O2 => acetaldehyde + dehydroepiandrosterone + H2O + NADP+  (endoplasmic reticulum)
   Genes: CYP17A1 Closed in the default model.

34. MAR07954, EC 5.3.3.1
   dehydroepiandrosterone + NAD+ => 4-androstene-3,17-dione + H+ + NADH  (endoplasmic reticulum)
   Genes: HSD3B1 or HSD3B2

35. MAR07940
   4-androstene-3,17-dione + NADPH + 2 O2 => estrone + formate + 2 H2O + NADP+  (endoplasmic reticulum)
   Genes: CYP3A43 or CYP2D6 or CYP3A5 or CYP2C18 or CYP2E1 or CYP2J2 or CYP19A1 or CYP1B1 or CYP2C9 or CYP2C8 or CYP1A1 or CYP1A2 or CYP4B1 or CYP2U1 or CYP3A4 or CYP3A7 or CYP2S1 or CYP4F11 or CYP4Z1 or CYP4F12 or CYP4X1 or CYP4F8 or CYP2B6 or CYP2F1 or CYP2A13 or CYP2A7 or CYP2A6 or CYP3A7-CYP3A51P Closed in the default model.

36. MAR07962, EC 2.4.1.17
   estrone + UDP-glucuronate => estrone-glucuronide + UDP  (endoplasmic reticulum)
   Genes: UGT1A1 or UGT1A8 or UGT1A10 Closed in the default model.

37. MAR07968, EC 1.1.1.62, 1.1.1.64
   estrone + H+ + NADH => estradiol-17beta + NAD+  (endoplasmic reticulum)
   Genes: HSD17B6 or HSD17B2 or HSD17B1 or HSD17B7 or HSD17B12 or HSD17B11 or HSD17B8 Closed in the default model.

38. MAR07648, EC 2.4.1.17
   estradiol-17beta + UDP-glucuronate => estradiol-17beta 3-glucuronide + UDP  (endoplasmic reticulum)
   Genes: UGT2B10 or UGT2A3 or UGT2B28 or UGT3A1 or UGT2B4 or UGT1A6 or UGT3A2 or UGT2B7 or UGT2A1 or UGT2B15 or UGT2B17 or UGT2B11 or UGT1A5 or UGT1A9 or UGT1A1 or UGT1A8 or UGT1A10 or UGT1A3 or UGT1A7 or UGT1A4

39. ESTRr
   estradiol-17beta + H+ + NADPH + O2 => estriol + H2O + NADP+  (endoplasmic reticulum) Closed in the default model.

40. MAR07984, EC 2.4.1.17
   estriol + UDP-glucuronate => 16-glucuronide-estriol + UDP  (endoplasmic reticulum)
   Genes: UGT2B28 or UGT2B4 or UGT1A1 or UGT1A8 or UGT1A10

41. MAR02041, EC 1.1.1.62, 1.1.1.64
   estrone [endoplasmic reticulum] + H+ [cytosol] + NADPH [endoplasmic reticulum] => estradiol-17beta [endoplasmic reticulum] + NADP+ [endoplasmic reticulum]
   Genes: HSD17B6 or HSD17B2 or HSD17B1 or HSD17B7 or HSD17B12 or HSD17B11 or HSD17B8
   Evidence: PMID 19027824 Closed in the default model.

42. Testicular 17-Beta-Hydroxysteroid Dehydrogenase, EC 1.1.1.62
   estrone + H+ + NADPH => estradiol-17beta + NADP+  (endoplasmic reticulum)
   Genes: HSD17B7
   Evidence: PMID 12732193 Closed in the default model.

43. MAR07955, EC 1.1.1.239
   4-androstene-3,17-dione + H+ + NADH => NAD+ + testosterone  (endoplasmic reticulum)
   Genes: HSD17B6 or HSD17B2 or HSD17B8

44. MAR07941
   NADPH + 2 O2 + testosterone => estradiol-17beta + formate + 2 H2O + NADP+  (endoplasmic reticulum)
   Genes: CYP3A43 or CYP2D6 or CYP3A5 or CYP2C18 or CYP2E1 or CYP2J2 or CYP19A1 or CYP1B1 or CYP2C9 or CYP2C8 or CYP1A1 or CYP1A2 or CYP4B1 or CYP2U1 or CYP3A4 or CYP3A7 or CYP2S1 or CYP4F11 or CYP4Z1 or CYP4F12 or CYP4X1 or CYP4F8 or CYP2B6 or CYP2F1 or CYP2A13 or CYP2A7 or CYP2A6 or CYP3A7-CYP3A51P Closed in the default model.

45. MAR07957, EC 1.14.14.1
   H+ + NADPH + O2 + testosterone => 19-hydroxytestosterone + H2O + NADP+  (endoplasmic reticulum)
   Genes: CYP3A43 or CYP2D6 or CYP3A5 or CYP2C18 or CYP2E1 or CYP2J2 or CYP19A1 or CYP1B1 or CYP2C9 or CYP2C8 or CYP1A1 or CYP1A2 or CYP4B1 or CYP2U1 or CYP3A4 or CYP3A7 or CYP2C19 or CYP2S1 or CYP4F11 or CYP4Z1 or CYP4F12 or CYP4X1 or CYP4F8 or CYP2B6 or CYP2F1 or CYP2A13 or CYP2A7 or CYP2A6 or CYP3A7-CYP3A51P Closed in the default model.

46. MAR07958, EC 1.14.14.1
   H+ + NADPH + O2 + testosterone => 6beta-hydroxytestosterone + H2O + NADP+  (endoplasmic reticulum)
   Genes: CYP3A7 or CYP3A7-CYP3A51P Closed in the default model.

47. MAR07959, EC 2.4.1.17
   testosterone + UDP-glucuronate => testosterone glucuronide + UDP  (endoplasmic reticulum)
   Genes: UGT2B28 or UGT2B7 or UGT2B17 or UGT1A1 or UGT1A8 or UGT1A10

48. MAR07939, EC 5.3.3.1
   17alpha-hydroxypregnenolone + NAD+ => 17alpha-hydroxyprogesterone + H+ + NADH  (endoplasmic reticulum)
   Genes: HSD3B1 or HSD3B2

49. MAR07928, EC 1.14.99.10
   17alpha-hydroxyprogesterone + H+ + NADPH + O2 => 11-deoxycortisol + H2O + NADP+  (endoplasmic reticulum)
   Genes: CYP21A2

50. MAR07938, EC 1.14.99.9
   17alpha-hydroxyprogesterone + H+ + NADPH + 0.5 O2 => 4-androstene-3,17-dione + acetaldehyde + H2O + NADP+  (endoplasmic reticulum)
   Genes: CYP17A1 Closed in the default model.

51. MAR07942, EC 1.1.1.146
   cortisone + H+ + NADPH => cortisol + NADP+  (endoplasmic reticulum)
   Genes: HSD11B1 Closed in the default model.

52. RE2768R, EC 2.3.1.65
   cortisol + H+ + NADPH => 11beta-hydroxyandrost-4-ene-3,17-dione + acetaldehyde + H2O + NADP+  (endoplasmic reticulum)
   Genes: CYP17A1
   Evidence: PMID 10049998

53. MAR07943, EC 1.1.1.-
   cortisone + H+ + NADH => cortisol + NAD+  (endoplasmic reticulum)
   Genes: HSD11B2 Closed in the default model.

54. MAR07945, EC 3.1.6.2
   estrone 3-sulfate + H2O => estrone + H+ + sulfate  (endoplasmic reticulum)
   Genes: STS Closed in the default model.

55. MAR07948, EC 3.1.6.2
   H2O + pregnenolone sulfate => H+ + pregnenolone + sulfate  (endoplasmic reticulum)
   Genes: STS Closed in the default model.

56. MAR07931, EC 5.3.3.1
   NAD+ + pregnenolone => H+ + NADH + progesterone  (endoplasmic reticulum)
   Genes: HSD3B1 or HSD3B2

57. MAR07932, EC 1.14.99.10
   H+ + NADPH + O2 + progesterone => 11-deoxycorticosterone + H2O + NADP+  (endoplasmic reticulum)
   Genes: CYP21A2

58. MAR07937, EC 1.14.99.9
   H+ + NADPH + O2 + progesterone => 17alpha-hydroxyprogesterone + H2O + NADP+  (endoplasmic reticulum)
   Genes: CYP17A1 Closed in the default model.

59. MAR07950, EC 3.1.6.2
   cholesterol-sulfate + H2O => cholesterol + H+ + sulfate  (endoplasmic reticulum)
   Genes: STS Closed in the default model.

60. MAR07952, EC 3.1.6.2
   dehydroepiandrosterone sulfate + H2O => dehydroepiandrosterone + H+ + sulfate  (endoplasmic reticulum)
   Genes: STS Closed in the default model.

61. MAR07965, EC 2.4.1.17
   androsterone + UDP-glucuronate => androsterone-glucuronide + UDP  (endoplasmic reticulum)
   Genes: UGT2B28 or UGT2B7 or UGT2B17 or UGT1A1 or UGT1A8 or UGT1A10

62. MAR07970, EC 1.1.1.270
   androsterone + H+ + NADPH + 1.5 O2 => 16alpha-hydroxydehydroepiandrosterone + 2 H2O + NADP+  (endoplasmic reticulum)
   Genes: HSD17B7

63. MAR07971, EC 5.3.3.1
   16alpha-hydroxydehydroepiandrosterone + H+ + NADH => 5alpha-androstane-3,17-dione + H2O + NAD+  (endoplasmic reticulum)
   Genes: HSD3B1 or HSD3B2

64. MAR07972, EC 5.3.3.1
   16alpha-hydroxydehydroepiandrosterone + H+ + NADPH => 5alpha-androstane-3,17-dione + H2O + NADP+  (endoplasmic reticulum)
   Genes: HSD3B1 or HSD3B2

65. MAR07973, EC 5.3.3.1
   17alpha-hydroxypregnenolone + NAD+ => 17alpha-hydroxyprogesterone + H+ + NADH  (cytosol)
   Genes: HSD3B1 or HSD3B2

66. MAR01989, EC 1.14.15.4
   17alpha-hydroxyprogesterone + H+ + NADPH + O2 => 21-deoxycortisol + H2O + NADP+  (cytosol)
   Genes: CYP11B1 or CYP11B2 Closed in the default model.

67. MAR07974, EC 2.8.2.14
   5-alpha-dihydrotestosterone + PAPS => 5alpha-dihydrotestosterone-sulfate + H+ + PAP  (cytosol)
   Genes: SULT2A1 Closed in the default model.

68. MAR07978, EC 2.8.2.14
   PAPS + testosterone => H+ + PAP + testosterone sulfate  (cytosol)
   Genes: SULT2A1 Closed in the default model.

69. MAR07980, EC 2.4.1.17
   etiocholanolone + UDP-glucuronate => etiocholan-3alpha-ol-17-one 3-glucuronide + UDP  (endoplasmic reticulum)
   Genes: UGT1A1 or UGT1A8 or UGT1A10

70. MAR07987, EC 2.4.1.17
   5-alpha-dihydrotestosterone + UDP-glucuronate => 5alpha-dihydrotestosterone-glucuronide + UDP  (endoplasmic reticulum)
   Genes: UGT2B28 or UGT2B4 or UGT1A1 or UGT1A8 or UGT1A10

71. UDP-Glucuronosyltransferase 1-10 Precursor, Microsomal, EC 2.4.1.17
   bilirubin + UDP-glucuronate <=> bilirubin-monoglucuronoside + UDP  (endoplasmic reticulum)
   Genes: UGT1A8
   Evidence: PMID 7945246

72. Hydroxylation of Androst-4-Ene-3, 17-Dione, EC 1.14.14.1
   4-androstene-3,17-dione + H+ + NADPH + O2 => H2O + NADP+ + 19-Hydroxyandrost-4-Ene-3,17-Dione  (cytosol)
   Genes: CYP2D6
   Evidence: PMID 21962087 Closed in the default model.

73. ESTR2r, EC 6.2.1.2
   16alpha-hydroxyestrone + H+ + NADH => estriol + NAD+  (endoplasmic reticulum) Closed in the default model.